A KEGG organism pathway
Organism: Rhodococcus sp. D-6 (Prokaryotes > Bacteria > Actinomycetota > Rhodococcus) (part 1 of 3)
Projected from a reference pathway through KEGG orthologs, so not all of it need apply to this organism.

## Reaction sequence 1
1) Pyruvate <=> (S)-2-Acetolactate. (S)-2-Acetolactate + CO2 <=> 2 Pyruvate (R00226, EC 2.2.1.6). Catalysed by acetolactate synthase I/II/III large subunit: RBB84_10635, RBB84_12490; acetolactate synthase I/III small subunit: ilvN (RBB84_10630).
2) (S)-2-Acetolactate <=> 3-Hydroxy-3-methyl-2-oxobutanoic acid (R05071, EC 1.1.1.86). Catalysed by ketol-acid reductoisomerase: ilvC (RBB84_10625).
3) 3-Hydroxy-3-methyl-2-oxobutanoic acid <=> (R)-2,3-Dihydroxy-3-methylbutanoate. (R)-2,3-Dihydroxy-3-methylbutanoate + NADP+ <=> 3-Hydroxy-3-methyl-2-oxobutanoic acid + NADPH + H+ (R04440, EC 1.1.1.86). Catalysed by ketol-acid reductoisomerase: ilvC.
* Alternative to steps 2-3: (S)-2-Acetolactate => (R)-2,3-Dihydroxy-3-methylbutanoate. (R)-2,3-Dihydroxy-3-methylbutanoate + NADP+ <=> (S)-2-Acetolactate + NADPH + H+ (R04439, EC 1.1.1.86). Catalysed by ketol-acid reductoisomerase: ilvC.
4) (R)-2,3-Dihydroxy-3-methylbutanoate <=> 3-Methyl-2-oxobutanoic acid. (R)-2,3-Dihydroxy-3-methylbutanoate <=> 3-Methyl-2-oxobutanoic acid + H2O (R04441, EC 4.2.1.9). Catalysed by dihydroxy-acid dehydratase: ilvD (RBB84_10645), ilvD (RBB84_17060), RBB84_19945.
5) 3-Methyl-2-oxobutanoic acid <=> L-Valine. L-Valine + 2-Oxoglutarate <=> 3-Methyl-2-oxobutanoic acid + L-Glutamate (R01214, EC 2.6.1.42). Catalysed by branched-chain amino acid aminotransferase: RBB84_09930.
6) New starting compound: 2-Oxobutanoate <=> (S)-2-Aceto-2-hydroxybutanoate. Pyruvate + 2-Oxobutanoate <=> (S)-2-Aceto-2-hydroxybutanoate + CO2 (R08648, EC 2.2.1.6). Catalysed by acetolactate synthase I/II/III large subunit: RBB84_10635, RBB84_12490; acetolactate synthase I/III small subunit: ilvN.
7) (S)-2-Aceto-2-hydroxybutanoate <=> (R)-3-Hydroxy-3-methyl-2-oxopentanoate (R05069, EC 1.1.1.86). Catalysed by ketol-acid reductoisomerase: ilvC.
8) (R)-3-Hydroxy-3-methyl-2-oxopentanoate <=> (R)-2,3-Dihydroxy-3-methylpentanoate. (R)-2,3-Dihydroxy-3-methylpentanoate + NADP+ <=> (R)-3-Hydroxy-3-methyl-2-oxopentanoate + NADPH + H+ (R05068, EC 1.1.1.86). Catalysed by ketol-acid reductoisomerase: ilvC.
9) (R)-2,3-Dihydroxy-3-methylpentanoate <=> (S)-3-Methyl-2-oxopentanoic acid. (R)-2,3-Dihydroxy-3-methylpentanoate <=> (S)-3-Methyl-2-oxopentanoic acid + H2O (R05070, EC 4.2.1.9). Catalysed by dihydroxy-acid dehydratase: ilvD, RBB84_19945.
10) (S)-3-Methyl-2-oxopentanoic acid <=> L-Isoleucine. L-Isoleucine + 2-Oxoglutarate <=> (S)-3-Methyl-2-oxopentanoic acid + L-Glutamate (R02199, EC 2.6.1.42). Catalysed by branched-chain amino acid aminotransferase: RBB84_09930.

## Reaction sequence 2
1) 5-Phospho-alpha-D-ribose 1-diphosphate <=> 1-(5-Phospho-D-ribosyl)-ATP. 1-(5-Phospho-D-ribosyl)-ATP + Diphosphate <=> ATP + 5-Phospho-alpha-D-ribose 1-diphosphate (R01071, EC 2.4.2.17). Catalysed by ATP phosphoribosyltransferase: hisG (RBB84_08110).
2) 1-(5-Phospho-D-ribosyl)-ATP <=> Phosphoribosyl-AMP. 1-(5-Phospho-D-ribosyl)-ATP + H2O <=> Phosphoribosyl-AMP + Diphosphate (R04035, EC 3.6.1.31). Catalysed by phosphoribosyl-ATP pyrophosphohydrolase: RBB84_08105.
3) Phosphoribosyl-AMP <=> 5-(5-Phospho-D-ribosylaminoformimino)-1-(5-phosphoribosyl)-imidazole-4-carboxamide. Phosphoribosyl-AMP + H2O <=> 5-(5-Phospho-D-ribosylaminoformimino)-1-(5-phosphoribosyl)-imidazole-4-carboxamide (R04037, EC 3.5.4.19). Catalysed by phosphoribosyl-AMP cyclohydrolase: hisI (RBB84_09275).
4) 5-(5-Phospho-D-ribosylaminoformimino)-1-(5-phosphoribosyl)-imidazole-4-carboxamide <=> N-(5'-Phospho-D-1'-ribulosylformimino)-5-amino-1-(5''-phospho-D-ribosyl)-4-imidazolecarboxamide (R04640, EC 5.3.1.16). Catalysed by phosphoribosyl isomerase A: priA (RBB84_09290).
5) N-(5'-Phospho-D-1'-ribulosylformimino)-5-amino-1-(5''-phospho-D-ribosyl)-4-imidazolecarboxamide <=> D-erythro-1-(Imidazol-4-yl)glycerol 3-phosphate. N-(5'-Phospho-D-1'-ribulosylformimino)-5-amino-1-(5''-phospho-D-ribosyl)-4-imidazolecarboxamide + L-Glutamine <=> D-erythro-1-(Imidazol-4-yl)glycerol 3-phosphate + 1-(5'-Phosphoribosyl)-5-amino-4-imidazolecarboxamide + L-Glutamate (R04558, EC 4.3.2.10). Catalysed by imidazole glycerol-phosphate synthase subunit HisF: hisF (RBB84_09280); imidazole glycerol-phosphate synthase subunit HisH: hisH (RBB84_09310).
6) D-erythro-1-(Imidazol-4-yl)glycerol 3-phosphate <=> 3-(Imidazol-4-yl)-2-oxopropyl phosphate. D-erythro-1-(Imidazol-4-yl)glycerol 3-phosphate <=> 3-(Imidazol-4-yl)-2-oxopropyl phosphate + H2O (R03457, EC 4.2.1.19). Catalysed by imidazoleglycerol-phosphate dehydratase: hisB (RBB84_09325).
7) 3-(Imidazol-4-yl)-2-oxopropyl phosphate <=> L-Histidinol phosphate. L-Histidinol phosphate + 2-Oxoglutarate <=> 3-(Imidazol-4-yl)-2-oxopropyl phosphate + L-Glutamate (R03243, EC 2.6.1.9). Catalysed by histidinol-phosphate aminotransferase: RBB84_09330, hisC (RBB84_22270).
8) L-Histidinol phosphate <=> L-Histidinol. L-Histidinol phosphate + H2O <=> L-Histidinol + Orthophosphate (R03013, EC 3.1.3.15). Catalysed by histidinol-phosphatase: hisN (RBB84_11180).
9) L-Histidinol <=> L-Histidinal. L-Histidinol + NAD+ <=> L-Histidinal + NADH + H+ (R03012, EC 1.1.1.23). Catalysed by histidinol dehydrogenase: hisD (RBB84_09335).
10) L-Histidinal <=> L-Histidine. L-Histidinal + H2O + NAD+ <=> L-Histidine + NADH + H+ (R01163, EC 1.1.1.23). Catalysed by histidinol dehydrogenase: hisD.

## Reaction sequence 3
1) D-Glyceraldehyde 3-phosphate + Pyruvate <=> 1-Deoxy-D-xylulose 5-phosphate. Pyruvate + D-Glyceraldehyde 3-phosphate <=> 1-Deoxy-D-xylulose 5-phosphate + CO2 (R05636, EC 2.2.1.7). Catalysed by 1-deoxy-D-xylulose-5-phosphate synthase: dxs (RBB84_06050).
2) 1-Deoxy-D-xylulose 5-phosphate <=> 2-C-Methyl-D-erythritol 4-phosphate. 2-C-Methyl-D-erythritol 4-phosphate + NADP+ <=> 1-Deoxy-D-xylulose 5-phosphate + NADPH + H+ (R05688, EC 1.1.1.267). Catalysed by 1-deoxy-D-xylulose-5-phosphate reductoisomerase: dxr (RBB84_05355).
3) 2-C-Methyl-D-erythritol 4-phosphate <=> 4-(Cytidine 5'-diphospho)-2-C-methyl-D-erythritol. 2-C-Methyl-D-erythritol 4-phosphate + CTP <=> 4-(Cytidine 5'-diphospho)-2-C-methyl-D-erythritol + Diphosphate (R05633, EC 2.7.7.60). Catalysed by 2-C-methyl-D-erythritol 4-phosphate cytidylyltransferase: ispD (RBB84_23480).
4) 4-(Cytidine 5'-diphospho)-2-C-methyl-D-erythritol <=> 2-Phospho-4-(cytidine 5'-diphospho)-2-C-methyl-D-erythritol. 4-(Cytidine 5'-diphospho)-2-C-methyl-D-erythritol + ATP <=> 2-Phospho-4-(cytidine 5'-diphospho)-2-C-methyl-D-erythritol + ADP (R05634, EC 2.7.1.148). Catalysed by 4-diphosphocytidyl-2-C-methyl-D-erythritol kinase: RBB84_01185.
5) 2-Phospho-4-(cytidine 5'-diphospho)-2-C-methyl-D-erythritol <=> 2-C-Methyl-D-erythritol 2,4-cyclodiphosphate. 2-Phospho-4-(cytidine 5'-diphospho)-2-C-methyl-D-erythritol <=> 2-C-Methyl-D-erythritol 2,4-cyclodiphosphate + CMP (R05637, EC 4.6.1.12). Catalysed by 2-C-methyl-D-erythritol 2,4-cyclodiphosphate synthase: ispF (RBB84_23485).
6) 2-C-Methyl-D-erythritol 2,4-cyclodiphosphate <=> 1-Hydroxy-2-methyl-2-butenyl 4-diphosphate. 2-C-Methyl-D-erythritol 2,4-cyclodiphosphate + 2 Reduced ferredoxin <=> 1-Hydroxy-2-methyl-2-butenyl 4-diphosphate + H2O + 2 Oxidized ferredoxin (R08689, EC 1.17.7.1). Catalysed by (E)-4-hydroxy-3-methylbut-2-enyl-diphosphate synthase: ispG (RBB84_05365). Alternatively: 1-Hydroxy-2-methyl-2-butenyl 4-diphosphate + H2O + Oxidized flavodoxin <=> 2-C-Methyl-D-erythritol 2,4-cyclodiphosphate + Reduced flavodoxin (R10859, EC 1.17.7.3). Catalysed by (E)-4-hydroxy-3-methylbut-2-enyl-diphosphate synthase: ispG.
7) 1-Hydroxy-2-methyl-2-butenyl 4-diphosphate <=> Isopentenyl diphosphate. 1-Hydroxy-2-methyl-2-butenyl 4-diphosphate + 2 Reduced ferredoxin + 2 H+ <=> Isopentenyl diphosphate + 2 Oxidized ferredoxin + H2O (R05884, EC 1.17.7.4). Catalysed by 4-hydroxy-3-methylbut-2-en-1-yl diphosphate reductase: RBB84_01715.
8) Isopentenyl diphosphate <=> Dimethylallyl diphosphate (R01123, EC 5.3.3.2). Catalysed by isopentenyl-diphosphate Delta-isomerase: idi (RBB84_21640).

## Reaction sequence 4
1) L-Glutamyl-tRNA(Glu) <=> (S)-4-Amino-5-oxopentanoate. L-Glutamyl-tRNA(Glu) + NADPH + H+ <=> (S)-4-Amino-5-oxopentanoate + tRNA(Glu) + NADP+ (R04109, EC 1.2.1.70). Catalysed by glutamyl-tRNA reductase: RBB84_14075.
2) (S)-4-Amino-5-oxopentanoate <=> 5-Aminolevulinate. 5-Aminolevulinate <=> (S)-4-Amino-5-oxopentanoate (R02272, EC 5.4.3.8). Catalysed by glutamate-1-semialdehyde 2,1-aminomutase: RBB84_01355, hemL (RBB84_14040).
3) 5-Aminolevulinate <=> Porphobilinogen. 2 5-Aminolevulinate <=> Porphobilinogen + 2 H2O (R00036, EC 4.2.1.24). Catalysed by porphobilinogen synthase: hemB (RBB84_14060).
4) Porphobilinogen <=> Hydroxymethylbilane. 4 Porphobilinogen + H2O <=> Hydroxymethylbilane + 4 Ammonia (R00084, EC 2.5.1.61). Catalysed by hydroxymethylbilane synthase: hemC (RBB84_14070).
5) Hydroxymethylbilane <=> Uroporphyrinogen III. Hydroxymethylbilane <=> Uroporphyrinogen III + H2O (R03165, EC 4.2.1.75). Catalysed by uroporphyrinogen-III synthase: RBB84_11330; uroporphyrinogen III methyltransferase / synthase: RBB84_14065.
6) Uroporphyrinogen III <=> Precorrin 2. 2 S-Adenosyl-L-methionine + Uroporphyrinogen III <=> 2 S-Adenosyl-L-homocysteine + Precorrin 2 (R03194, EC 2.1.1.107). Catalysed by uroporphyrin-III C-methyltransferase / precorrin-2 dehydrogenase / sirohydrochlorin ferrochelatase: cobA (RBB84_05425); uroporphyrinogen III methyltransferase / synthase: RBB84_14065.
7) Precorrin 2 <=> Sirohydrochlorin. Precorrin 2 + NAD+ <=> Sirohydrochlorin + NADH + H+ (R03947, EC 1.3.1.76). Catalysed by uroporphyrin-III C-methyltransferase / precorrin-2 dehydrogenase / sirohydrochlorin ferrochelatase: cobA.
8) Sirohydrochlorin <=> Siroheme. Siroheme + 2 H+ <=> Fe2+ + Sirohydrochlorin (R02864, EC 4.99.1.4). Catalysed by uroporphyrin-III C-methyltransferase / precorrin-2 dehydrogenase / sirohydrochlorin ferrochelatase: cobA.

## Reaction sequence 5
1) Phosphoenolpyruvate + D-Erythrose 4-phosphate <=> 2-Dehydro-3-deoxy-D-arabino-heptonate 7-phosphate. Phosphoenolpyruvate + D-Erythrose 4-phosphate + H2O <=> 2-Dehydro-3-deoxy-D-arabino-heptonate 7-phosphate + Orthophosphate (R01826, EC 2.5.1.54). Catalysed by 3-deoxy-7-phosphoheptulonate synthase: RBB84_09780, RBB84_24940.
2) 2-Dehydro-3-deoxy-D-arabino-heptonate 7-phosphate <=> 3-Dehydroquinate. 2-Dehydro-3-deoxy-D-arabino-heptonate 7-phosphate <=> 3-Dehydroquinate + Orthophosphate (R03083, EC 4.2.3.4). Catalysed by 3-dehydroquinate synthase: aroB (RBB84_06470).
3) 3-Dehydroquinate <=> 3-Dehydroshikimate. 3-Dehydroquinate <=> 3-Dehydroshikimate + H2O (R03084, EC 4.2.1.10). Catalysed by 3-dehydroquinate dehydratase I: aroD (RBB84_16210); 3-dehydroquinate dehydratase II: aroQ (RBB84_14650).
4) 3-Dehydroshikimate <=> Shikimate. Shikimate + NADP+ <=> 3-Dehydroshikimate + NADPH + H+ (R02413, EC 1.1.1.25). Catalysed by shikimate dehydrogenase: RBB84_03975.
5) Shikimate <=> Shikimate 3-phosphate. ATP + Shikimate <=> ADP + Shikimate 3-phosphate (R02412, EC 2.7.1.71). Catalysed by shikimate kinase: RBB84_06465.
6) Shikimate 3-phosphate <=> 5-O-(1-Carboxyvinyl)-3-phosphoshikimate. Phosphoenolpyruvate + Shikimate 3-phosphate <=> Orthophosphate + 5-O-(1-Carboxyvinyl)-3-phosphoshikimate (R03460, EC 2.5.1.19). Catalysed by 3-phosphoshikimate 1-carboxyvinyltransferase: aroA (RBB84_11445).
7) 5-O-(1-Carboxyvinyl)-3-phosphoshikimate <=> Chorismate. 5-O-(1-Carboxyvinyl)-3-phosphoshikimate <=> Chorismate + Orthophosphate (R01714, EC 4.2.3.5). Catalysed by chorismate synthase: aroC (RBB84_06460).

## Reaction sequence 6
1) L-Aspartate <=> 4-Phospho-L-aspartate. ATP + L-Aspartate <=> ADP + 4-Phospho-L-aspartate (R00480, EC 2.7.2.4). Catalysed by aspartate kinase: RBB84_22965.
2) 4-Phospho-L-aspartate <=> L-Aspartate 4-semialdehyde. L-Aspartate 4-semialdehyde + Orthophosphate + NADP+ <=> 4-Phospho-L-aspartate + NADPH + H+ (R02291, EC 1.2.1.11). Catalysed by aspartate-semialdehyde dehydrogenase: RBB84_22970.
3) L-Aspartate 4-semialdehyde <=> L-Homoserine. L-Homoserine + NAD+ <=> L-Aspartate 4-semialdehyde + NADH + H+ (R01773, EC 1.1.1.3). Catalysed by homoserine dehydrogenase: RBB84_04110. Alternatively: L-Homoserine + NADP+ <=> L-Aspartate 4-semialdehyde + NADPH + H+ (R01775, EC 1.1.1.3). Catalysed by homoserine dehydrogenase: RBB84_04110.
4) L-Homoserine <=> O-Phospho-L-homoserine. ATP + L-Homoserine <=> ADP + O-Phospho-L-homoserine (R01771, EC 2.7.1.39). Catalysed by homoserine kinase: thrB (RBB84_04120).
5) O-Phospho-L-homoserine <=> L-Threonine. O-Phospho-L-homoserine + H2O <=> L-Threonine + Orthophosphate (R01466, EC 4.2.3.1). Catalysed by threonine synthase: thrC (RBB84_04115).

## Reaction sequence 7 (genes listed for only part of it)
1) Geranylgeranyl diphosphate <=> Prephytoene diphosphate. 2 Geranylgeranyl diphosphate <=> Diphosphate + Prephytoene diphosphate (R02065, EC 2.5.1.32). Catalysed by 15-cis-phytoene synthase: RBB84_09765, RBB84_21635.
2) Prephytoene diphosphate <=> 15-cis-Phytoene. Prephytoene diphosphate <=> Diphosphate + 15-cis-Phytoene (R04218, EC 2.5.1.32). Catalysed by 15-cis-phytoene synthase: RBB84_09765, RBB84_21635.
3) 15-cis-Phytoene <=> 15,9'-dicis-Phytofluene. Reaction R09653. No gene is listed for this step.
4) 15,9'-dicis-Phytofluene <=> 9,15,9'-tricis-zeta-Carotene. Reaction R09654. No gene is listed for this step.
5) 9,15,9'-tricis-zeta-Carotene <=> 9,9'-dicis-zeta-Carotene. Reaction R09655. No gene is listed for this step.
6) 9,9'-dicis-zeta-Carotene <=> 7,9,9'-tricis-Neurosporene. Reaction R09656. No gene is listed for this step.
7) 7,9,9'-tricis-Neurosporene <=> 7,9,7',9'-tetracis-Lycopene. Reaction R09658. No gene is listed for this step.
8) 7,9,7',9'-tetracis-Lycopene <=> Lycopene. Reaction R07512. No gene is listed for this step.
9) From the product of step 2: 15-cis-Phytoene <=> all-trans-Phytofluene. 15-cis-Phytoene + Acceptor <=> all-trans-Phytofluene + Reduced acceptor (R09692, EC 1.3.99.28, 1.3.99.29, 1.3.99.31). Catalysed by phytoene desaturase: crtI (RBB84_09755), crtI (RBB84_21630).
10) all-trans-Phytofluene <=> all-trans-zeta-Carotene. all-trans-Phytofluene + Acceptor <=> all-trans-zeta-Carotene + Reduced acceptor (R04787, EC 1.3.99.28, 1.3.99.29, 1.3.99.31). Catalysed by phytoene desaturase: crtI.
11) all-trans-zeta-Carotene <=> all-trans-Neurosporene. all-trans-zeta-Carotene + Reduced acceptor + Oxygen <=> all-trans-Neurosporene + 2 H2O + Acceptor (R04798, EC 1.3.99.26, 1.3.99.28, 1.3.99.31). Catalysed by phytoene desaturase: crtI.
12) all-trans-Neurosporene <=> Lycopene. all-trans-Neurosporene + Reduced acceptor + Oxygen <=> Lycopene + Acceptor + 2 H2O (R04800, EC 1.3.99.26, 1.3.99.31). Catalysed by phytoene desaturase: crtI.

## Reaction sequence 8
1) 3-Methyl-2-oxobutanoic acid + Acetyl-CoA <=> alpha-Isopropylmalate. alpha-Isopropylmalate + CoA <=> Acetyl-CoA + 3-Methyl-2-oxobutanoic acid + H2O (R01213, EC 2.3.3.13). Catalysed by 2-isopropylmalate synthase: RBB84_18345, leuA (RBB84_22955).
2) alpha-Isopropylmalate <=> (2R,3S)-3-Isopropylmalate. alpha-Isopropylmalate <=> 2-Isopropylmaleate + H2O (R03968, EC 4.2.1.33). Catalysed by 3-isopropylmalate/(R)-2-methylmalate dehydratase large subunit: leuC (RBB84_10565); 3-isopropylmalate/(R)-2-methylmalate dehydratase small subunit: leuD (RBB84_10560). Then: (2R,3S)-3-Isopropylmalate <=> 2-Isopropylmaleate + H2O (R04001, EC 4.2.1.33). Catalysed by 3-isopropylmalate/(R)-2-methylmalate dehydratase large subunit: leuC; 3-isopropylmalate/(R)-2-methylmalate dehydratase small subunit: leuD.
3) (2R,3S)-3-Isopropylmalate => 4-Methyl-2-oxopentanoate. (2R,3S)-3-Isopropylmalate + NAD+ <=> (2S)-2-Isopropyl-3-oxosuccinate + NADH + H+ (R04426, EC 1.1.1.85). Catalysed by 3-isopropylmalate dehydrogenase: RBB84_08975, RBB84_10610. Then: 4-Methyl-2-oxopentanoate + CO2 <=> (2S)-2-Isopropyl-3-oxosuccinate (R01652). Non-enzymatic.

## Reaction sequence 9
1) D-Glucose 1-phosphate <=> dTDP-glucose. dTTP + D-Glucose 1-phosphate <=> Diphosphate + dTDP-glucose (R02328, EC 2.7.7.24). Catalysed by glucose-1-phosphate thymidylyltransferase: rfbA (RBB84_15730), rfbA (RBB84_22150).
2) dTDP-glucose <=> dTDP-4-oxo-6-deoxy-D-glucose. dTDP-glucose <=> dTDP-4-oxo-6-deoxy-D-glucose + H2O (R06513, EC 4.2.1.46). Catalysed by dTDP-glucose 4,6-dehydratase: rfbB (RBB84_15735), rfbB (RBB84_22155).
3) dTDP-4-oxo-6-deoxy-D-glucose <=> dTDP-4-dehydro-beta-L-rhamnose (R06514, EC 5.1.3.13). Catalysed by dTDP-4-dehydrorhamnose 3,5-epimerase: rfbC (RBB84_01425), rfbC (RBB84_15725), rfbC (RBB84_22145).
4) dTDP-4-dehydro-beta-L-rhamnose <=> dTDP-L-rhamnose. dTDP-L-rhamnose + NADP+ <=> dTDP-4-dehydro-beta-L-rhamnose + NADPH + H+ (R02777, EC 1.1.1.133). Catalysed by dTDP-4-dehydrorhamnose reductase: rfbD (RBB84_11610).

## Reaction sequence 10
1) Dimethylallyl diphosphate + Isopentenyl diphosphate <=> Geranyl diphosphate. Dimethylallyl diphosphate + Isopentenyl diphosphate <=> Diphosphate + Geranyl diphosphate (R01658, EC 2.5.1.1). Catalysed by geranylgeranyl diphosphate synthase, type I: RBB84_09750.
2) Geranyl diphosphate + Isopentenyl diphosphate <=> trans,trans-Farnesyl diphosphate. Geranyl diphosphate + Isopentenyl diphosphate <=> Diphosphate + trans,trans-Farnesyl diphosphate (R02003, EC 2.5.1.10). Catalysed by geranylgeranyl diphosphate synthase, type I: RBB84_09750.
3) trans,trans-Farnesyl diphosphate + Isopentenyl diphosphate <=> Geranylgeranyl diphosphate. trans,trans-Farnesyl diphosphate + Isopentenyl diphosphate <=> Diphosphate + Geranylgeranyl diphosphate (R02061, EC 2.5.1.29). Catalysed by geranylgeranyl diphosphate synthase, type I: RBB84_09750.

## Reaction sequence 11
1) L-Serine <=> O-Acetyl-L-serine. L-Serine + Acetyl-CoA <=> O-Acetyl-L-serine + CoA (R00586, EC 2.3.1.30). Catalysed by serine O-acetyltransferase: epsC (RBB84_16365).
2) O-Acetyl-L-serine + Hydrogen sulfide <=> L-Cysteine. O-Acetyl-L-serine + Hydrogen sulfide <=> L-Cysteine + Acetate (R00897, EC 2.5.1.47). Catalysed by cysteine synthase: RBB84_13990, cysK (RBB84_16370).

## Reaction sequence 12 (genes listed for only part of it)
1) L-Glutamate <=> L-Glutamyl-tRNA(Glu). tRNA(Glu) + L-Glutamate + ATP <=> L-Glutamyl-tRNA(Glu) + Diphosphate + AMP (R05578, EC 6.1.1.17). Catalysed by glutamyl-tRNA synthetase: gltX (RBB84_10595), gluQRS (RBB84_22615).
2) L-Glutamyl-tRNA(Glu) <=> (S)-4-Amino-5-oxopentanoate. Reaction R04109 (RBB84_14075), as in step 1 of reaction sequence 4.
3) (S)-4-Amino-5-oxopentanoate <=> 5-Aminolevulinate. Reaction R02272 (RBB84_01355, hemL), as in step 2 of reaction sequence 4.
4) 5-Aminolevulinate <=> Porphobilinogen. Reaction R00036 (hemB), as in step 3 of reaction sequence 4.
5) Porphobilinogen <=> Hydroxymethylbilane. Reaction R00084 (hemC), as in step 4 of reaction sequence 4.
6) Hydroxymethylbilane <=> Uroporphyrinogen III. Reaction R03165 (RBB84_11330, RBB84_14065), as in step 5 of reaction sequence 4.
7) Uroporphyrinogen III <=> Coproporphyrinogen III. Uroporphyrinogen III <=> Coproporphyrinogen III + 4 CO2 (R03197, EC 4.1.1.37). Catalysed by uroporphyrinogen decarboxylase: hemE (RBB84_06080).
8) Coproporphyrinogen III <=> Protoporphyrinogen IX. Reaction R03220 or R06895. No gene is listed for this step.
9) Protoporphyrinogen IX <=> Protoporphyrin. Protoporphyrinogen IX + 3 Oxygen <=> Protoporphyrin + 3 Hydrogen peroxide (R03222, EC 1.3.3.4). Catalysed by protoporphyrinogen/coproporphyrinogen III oxidase: RBB84_06085. Alternatively: Protoporphyrinogen IX + 3 Quinone <=> Protoporphyrin + 3 Hydroquinone (R09489, EC 1.3.5.3). Catalysed by menaquinone-dependent protoporphyrinogen oxidase: RBB84_09060, RBB84_24835.
10) Protoporphyrin <=> Heme. Protoporphyrin + Fe2+ <=> Heme + 2 H+ (R00310, EC 4.98.1.1). Catalysed by protoporphyrin/coproporphyrin ferrochelatase: RBB84_06885.

## Reaction sequence 13 (genes listed for only part of it)
1) GTP <=> 2,5-Diamino-6-(5-phospho-D-ribosylamino)pyrimidin-4(3H)-one. GTP + 4 H2O <=> Formate + 2,5-Diamino-6-(5-phospho-D-ribosylamino)pyrimidin-4(3H)-one + 2 Orthophosphate (R00425, EC 3.5.4.25). Catalysed by 3,4-dihydroxy 2-butanone 4-phosphate synthase / GTP cyclohydrolase II: RBB84_06640, RBB84_19625.
2) 2,5-Diamino-6-(5-phospho-D-ribosylamino)pyrimidin-4(3H)-one <=> 5-Amino-6-(5'-phosphoribosylamino)uracil. 2,5-Diamino-6-(5-phospho-D-ribosylamino)pyrimidin-4(3H)-one + H2O <=> 5-Amino-6-(5'-phosphoribosylamino)uracil + Ammonia (R03459, EC 3.5.4.26). Catalysed by diaminohydroxyphosphoribosylaminopyrimidine deaminase / 5-amino-6-(5-phosphoribosylamino)uracil reductase: ribD (RBB84_06630).
3) 5-Amino-6-(5'-phosphoribosylamino)uracil <=> 5-Amino-6-(5'-phospho-D-ribitylamino)uracil. 5-Amino-6-(5'-phospho-D-ribitylamino)uracil + NADP+ <=> 5-Amino-6-(5'-phosphoribosylamino)uracil + NADPH + H+ (R03458, EC 1.1.1.193). Catalysed by diaminohydroxyphosphoribosylaminopyrimidine deaminase / 5-amino-6-(5-phosphoribosylamino)uracil reductase: ribD.
4) 5-Amino-6-(5'-phospho-D-ribitylamino)uracil <=> 5-Amino-6-(1-D-ribitylamino)uracil. Reaction R07280. No gene is listed for this step.
5) New starting compound: D-Ribulose 5-phosphate <=> L-3,4-Dihydroxybutan-2-one 4-phosphate. D-Ribulose 5-phosphate <=> L-3,4-Dihydroxybutan-2-one 4-phosphate + Formate (R07281, EC 4.1.99.12). Catalysed by 3,4-dihydroxy 2-butanone 4-phosphate synthase: RBB84_12410; 3,4-dihydroxy 2-butanone 4-phosphate synthase / GTP cyclohydrolase II: RBB84_06640, RBB84_19625.
6) 5-Amino-6-(1-D-ribitylamino)uracil + L-3,4-Dihydroxybutan-2-one 4-phosphate <=> 6,7-Dimethyl-8-(D-ribityl)lumazine. 5-Amino-6-(1-D-ribitylamino)uracil + L-3,4-Dihydroxybutan-2-one 4-phosphate <=> 6,7-Dimethyl-8-(D-ribityl)lumazine + 2 H2O + Orthophosphate (R04457, EC 2.5.1.78). Catalysed by 6,7-dimethyl-8-ribityllumazine synthase: ribH (RBB84_06645), RBB84_08060.
7) 6,7-Dimethyl-8-(D-ribityl)lumazine <=> Riboflavin. 2 6,7-Dimethyl-8-(D-ribityl)lumazine <=> Riboflavin + 5-Amino-6-(1-D-ribitylamino)uracil (R00066, EC 2.5.1.9). Catalysed by riboflavin synthase: RBB84_06635.
8) Riboflavin <=> FMN. ATP + Riboflavin <=> ADP + FMN (R00549, EC 2.7.1.26). Catalysed by riboflavin kinase / FMN adenylyltransferase: RBB84_05540.
9) FMN <=> FAD. ATP + FMN <=> Diphosphate + FAD (R00161, EC 2.7.7.2). Catalysed by riboflavin kinase / FMN adenylyltransferase: RBB84_05540.

## Reaction sequence 14 (genes listed for only part of it)
1) Chorismate <=> Isochorismate (R01717, EC 5.4.4.2). Catalysed by isochorismate synthase: RBB84_16295, RBB84_24375.
2) Isochorismate <=> 2-Succinyl-5-enolpyruvyl-6-hydroxy-3-cyclohexene-1-carboxylate. Isochorismate + 2-Oxoglutarate <=> 2-Succinyl-5-enolpyruvyl-6-hydroxy-3-cyclohexene-1-carboxylate + CO2 (R08165, EC 2.2.1.9). Catalysed by 2-succinyl-5-enolpyruvyl-6-hydroxy-3-cyclohexene-1-carboxylate synthase: menD (RBB84_13895).
3) 2-Succinyl-5-enolpyruvyl-6-hydroxy-3-cyclohexene-1-carboxylate <=> (1R,6R)-6-Hydroxy-2-succinylcyclohexa-2,4-diene-1-carboxylate. Reaction R08166. No gene is listed for this step.
4) (1R,6R)-6-Hydroxy-2-succinylcyclohexa-2,4-diene-1-carboxylate <=> 2-Succinylbenzoate. 2-Succinylbenzoate + H2O <=> (1R,6R)-6-Hydroxy-2-succinylcyclohexa-2,4-diene-1-carboxylate (R04031, EC 4.2.1.113). Catalysed by o-succinylbenzoate synthase: RBB84_13915.
5) 2-Succinylbenzoate <=> 2-Succinylbenzoyl-CoA. ATP + 2-Succinylbenzoate + CoA <=> AMP + Diphosphate + 2-Succinylbenzoyl-CoA (R04030, EC 6.2.1.26). Catalysed by o-succinylbenzoate---CoA ligase: menE (RBB84_13960).
6) 2-Succinylbenzoyl-CoA <=> 1,4-Dihydroxy-2-naphthoyl-CoA. 2-Succinylbenzoyl-CoA <=> 1,4-Dihydroxy-2-naphthoyl-CoA + H2O (R07263, EC 4.1.3.36). Catalysed by naphthoate synthase: RBB84_13925.
7) 1,4-Dihydroxy-2-naphthoyl-CoA <=> 1,4-Dihydroxy-2-naphthoate. 1,4-Dihydroxy-2-naphthoyl-CoA + H2O <=> 1,4-Dihydroxy-2-naphthoate + CoA (R07262, EC 3.1.2.28). Catalysed by 1,4-dihydroxy-2-naphthoyl-CoA hydrolase: RBB84_08435.
8) 1,4-Dihydroxy-2-naphthoate + all-trans-Polyprenyl diphosphate <=> Demethylmenaquinol. all-trans-Polyprenyl diphosphate + 1,4-Dihydroxy-2-naphthoate <=> Demethylmenaquinol + Diphosphate + CO2 (R10757, EC 2.5.1.74). Catalysed by 1,4-dihydroxy-2-naphthoate polyprenyltransferase: RBB84_13965.
9) Demethylmenaquinol <=> Menaquinol. Demethylmenaquinol + S-Adenosyl-L-methionine <=> Menaquinol + S-Adenosyl-L-homocysteine (R09736, EC 2.1.1.163). Catalysed by demethylmenaquinone methyltransferase / 2-methoxy-6-polyprenyl-1,4-benzoquinol methylase: RBB84_13880.

## Reaction sequence 15 (genes listed for only part of it)
1) L-Aspartate <=> 4-Phospho-L-aspartate. Reaction R00480 (RBB84_22965), as in step 1 of reaction sequence 6.
2) 4-Phospho-L-aspartate <=> L-Aspartate 4-semialdehyde. Reaction R02291 (RBB84_22970), as in step 2 of reaction sequence 6.
3) L-Aspartate 4-semialdehyde <=> (2S,4S)-4-Hydroxy-2,3,4,5-tetrahydrodipicolinate. L-Aspartate 4-semialdehyde + Pyruvate <=> (2S,4S)-4-Hydroxy-2,3,4,5-tetrahydrodipicolinate + H2O (R10147, EC 4.3.3.7). Catalysed by 4-hydroxy-tetrahydrodipicolinate synthase: dapA (RBB84_05625).
4) (2S,4S)-4-Hydroxy-2,3,4,5-tetrahydrodipicolinate <=> 2,3,4,5-Tetrahydrodipicolinate. 2,3,4,5-Tetrahydrodipicolinate + NAD+ + H2O <=> (2S,4S)-4-Hydroxy-2,3,4,5-tetrahydrodipicolinate + NADH + H+ (R04198, EC 1.17.1.8). Catalysed by 4-hydroxy-tetrahydrodipicolinate reductase: dapB (RBB84_05595). Alternatively: 2,3,4,5-Tetrahydrodipicolinate + NADP+ + H2O <=> (2S,4S)-4-Hydroxy-2,3,4,5-tetrahydrodipicolinate + NADPH + H+ (R04199, EC 1.17.1.8). Catalysed by 4-hydroxy-tetrahydrodipicolinate reductase: dapB.
5) 2,3,4,5-Tetrahydrodipicolinate <=> LL-2,6-Diaminoheptanedioate. Reaction R07613. No gene is listed for this step.
6) LL-2,6-Diaminoheptanedioate <=> meso-2,6-Diaminoheptanedioate (R02735, EC 5.1.1.7). Catalysed by diaminopimelate epimerase: dapF (RBB84_05770).
7) meso-2,6-Diaminoheptanedioate <=> L-Lysine. meso-2,6-Diaminoheptanedioate <=> L-Lysine + CO2 (R00451, EC 4.1.1.20). Catalysed by diaminopimelate decarboxylase: lysA (RBB84_04105).

## Reaction sequence 16
1) Chorismate <=> Anthranilate. Chorismate + Ammonia <=> Anthranilate + Pyruvate + H2O (R00985, EC 4.1.3.27). Catalysed by anthranilate synthase component I: RBB84_09250. Alternatively: Chorismate + L-Glutamine <=> Anthranilate + Pyruvate + L-Glutamate (R00986, EC 4.1.3.27). Catalysed by anthranilate synthase component I: RBB84_09250.
2) Anthranilate <=> N-(5-Phospho-D-ribosyl)anthranilate. N-(5-Phospho-D-ribosyl)anthranilate + Diphosphate <=> Anthranilate + 5-Phospho-alpha-D-ribose 1-diphosphate (R01073, EC 2.4.2.18). Catalysed by anthranilate phosphoribosyltransferase: trpD (RBB84_09850).
3) N-(5-Phospho-D-ribosyl)anthranilate <=> 1-(2-Carboxyphenylamino)-1-deoxy-D-ribulose 5-phosphate (R03509, EC 5.3.1.24). Catalysed by phosphoribosylanthranilate isomerase: RBB84_20525; phosphoribosyl isomerase A: priA.
4) 1-(2-Carboxyphenylamino)-1-deoxy-D-ribulose 5-phosphate <=> Indoleglycerol phosphate. 1-(2-Carboxyphenylamino)-1-deoxy-D-ribulose 5-phosphate <=> Indoleglycerol phosphate + CO2 + H2O (R03508, EC 4.1.1.48). Catalysed by indole-3-glycerol phosphate synthase: trpC (RBB84_09240).
5) Indoleglycerol phosphate <=> L-Tryptophan. L-Serine + Indoleglycerol phosphate <=> L-Tryptophan + D-Glyceraldehyde 3-phosphate + H2O (R02722, EC 4.2.1.20). Catalysed by tryptophan synthase alpha chain: trpA (RBB84_09230); tryptophan synthase beta chain: trpB (RBB84_09235); tryptophan synthase beta chain: RBB84_03030.

## Reaction sequence 17 (genes listed for only part of it)
1) Acetyl-CoA + Oxaloacetate <=> Citrate. Citrate + CoA <=> Acetyl-CoA + H2O + Oxaloacetate (R00351, EC 2.3.3.1). Catalysed by citrate synthase: RBB84_00250, RBB84_00285.
2) Citrate <=> cis-Aconitate. Citrate <=> cis-Aconitate + H2O (R01325, EC 4.2.1.3). Catalysed by aconitate hydratase A / 2-methylisocitrate dehydratase: RBB84_03415, acnA (RBB84_06845).
3) cis-Aconitate <=> Isocitrate. Isocitrate <=> cis-Aconitate + H2O (R01900, EC 4.2.1.3). Catalysed by aconitate hydratase A / 2-methylisocitrate dehydratase: RBB84_03415, acnA.
4) Isocitrate <=> Glyoxylate. Isocitrate <=> Succinate + Glyoxylate (R00479, EC 4.1.3.1). Catalysed by isocitrate/methylisocitrate lyase: aceA (RBB84_14480).
5) Acetyl-CoA + Glyoxylate <=> (S)-Malate. (S)-Malate + CoA <=> Acetyl-CoA + H2O + Glyoxylate (R00472, EC 2.3.3.9). Catalysed by malate synthase: RBB84_08510.
6) (S)-Malate <=> Oxaloacetate. Reaction R00342. No gene is listed for this step.

## Reaction sequence 18 (genes listed for only part of it)
1) D-Glucose 1-phosphate <=> ADP-glucose. ATP + D-Glucose 1-phosphate <=> Diphosphate + ADP-glucose (R00948, EC 2.7.7.27). Catalysed by glucose-1-phosphate adenylyltransferase: glgC (RBB84_02765).
2) ADP-glucose <=> Amylose. Reaction R02421. No gene is listed for this step.
3) Amylose <=> Starch (R02110, EC 2.4.1.18). Catalysed by 1,4-alpha-glucan branching enzyme: glgB (RBB84_04310); 1,4-alpha-glucan branching enzyme: RBB84_10795.
4) Starch <=> Maltodextrin. Starch + n H2O <=> (n+1) Maltodextrin (R11261, EC 3.2.1.68). Catalysed by isoamylase: glgX (RBB84_09505), glgX (RBB84_10850).
5) Maltodextrin <=> 1-alpha-D-[(1->4)-alpha-D-Glucosyl](n-1)-alpha-D-glucopyranoside (R01824, EC 5.4.99.15). Catalysed by (1->4)-alpha-D-glucan 1-alpha-D-glucosylmutase: treY (RBB84_09510).
6) 1-alpha-D-[(1->4)-alpha-D-Glucosyl](n-1)-alpha-D-glucopyranoside <=> alpha,alpha-Trehalose. 1-alpha-D-[(1->4)-alpha-D-Glucosyl](n-1)-alpha-D-glucopyranoside + H2O <=> alpha,alpha-Trehalose + Maltodextrin (R11256, EC 3.2.1.141). Catalysed by maltooligosyltrehalose trehalohydrolase: treZ (RBB84_09545).

## Reaction sequence 19
1) Ammonia <=> L-Glutamine. ATP + L-Glutamate + Ammonia <=> ADP + Orthophosphate + L-Glutamine (R00253, EC 6.3.1.2). Catalysed by glutamine synthetase: glnT (RBB84_04900), glnA (RBB84_09970), glnA (RBB84_09995).
2) L-Glutamine <=> Carbamoyl phosphate. 2 ATP + L-Glutamine + HCO3- + H2O <=> 2 ADP + Orthophosphate + L-Glutamate + Carbamoyl phosphate (R00575, EC 6.3.5.5). Catalysed by carbamoyl-phosphate synthase large subunit: carB (RBB84_06525); carbamoyl-phosphate synthase small subunit: carA (RBB84_06520).

This pathway is Biosynthesis of secondary metabolites - Rhodococcus sp. D-6.
KEGG pathway rhox01110
Class: Pathway map
